A KEGG organism pathway
Organism: Erwinia pyrifoliae Ep1/96 (Prokaryotes > Bacteria > Enterobacteria > Erwinia)
The steps and any description are KEGG's general ones. This genome's genes are matched to them by orthology.

Interactions and regulation (reference wiring, genes placed by orthology)
  cheA activates cheY, cheB and EpC_21080 [cheV] by phosphorylation.
  cheB activates and inhibits tsr group (tsr, tap, EpC_05090 [mcp], EpC_04180 [trg]) and EpC_32710 [aer] by demethylation.
  EpC_32710 [aer] activates the complex of cheW + cheA.
  tsr group activates the complex of cheW + cheA.
  cheY acts indirectly on the complex of fliN + fliM + fliG/EpC_09340 [fliG].
  The complex of fliN + fliM + fliG/EpC_09340 [fliG] acts indirectly on the complex of motA/EpC_09730 [motA] + motB/EpC_09740 [motB].
  cheR activates and inhibits tsr group and EpC_32710 [aer] by methylation.
  cheZ inhibits cheY by dephosphorylation.
  fliN inhibits cheY by dephosphorylation.
  D-Ribose activates rbsB.
  rbsB activates EpC_04180 [trg].
  EpC_04180 [trg] activates the complex of cheW + cheA.
  Dipeptide activates dppA/EpC_18010 [dppA].
  dppA/EpC_18010 [dppA] activates tap.
  tap activates the complex of cheW + cheA.
  Serine activates tsr.
  tsr activates the complex of cheW + cheA.

Genes
  cheR (EpC_09310): Chemotaxis protein methyltransferase [K00575; EC 2.1.1.80]
  cheR (EpC_15430): Chemotaxis protein methyltransferase [K00575; EC 2.1.1.80]
  EpC_09340: flagellar motor switch protein FliG [K02410]
  fliG (EpC_21110): flagellar motor switch protein FliG [K02410]
  fliM (EpC_09400): flagellar motor switch protein FliM [K02416]
  fliM (EpC_21170): flagellar motor switch protein FliM [K02416]
  fliN (EpC_09410): flagellar motor switch protein FliN [K02417]
  fliN (EpC_21180): flagellar motor switch protein FliN [K02417]
  EpC_09730: chemotaxis protein MotA [K02556]
  motA (EpC_15330): chemotaxis protein MotA [K02556]
  EpC_09740: chemotaxis protein MotB [K02557]
  motB (EpC_15340): chemotaxis protein MotB [K02557]
  EpC_05090: methyl-accepting chemotaxis protein [K03406]
  cheA (EpC_09750): Chemotaxis protein [K03407; EC 2.7.13.3]
  cheA (EpC_15350): Chemotaxis protein [K03407; EC 2.7.13.3]
  cheW (EpC_09760): purine-binding chemotaxis protein CheW [K03408]
  cheW (EpC_15360): purine-binding chemotaxis protein CheW [K03408]
  cheB (EpC_09300): Chemotaxis response regulator protein-glutamate methylesterase CheB [K03412; EC 3.1.1.61, 3.5.1.44]
  cheB (EpC_15440): Chemotaxis response regulator protein-glutamate methylesterase [K03412; EC 3.1.1.61, 3.5.1.44]
  cheY (EpC_09290): two-component system, chemotaxis family, chemotaxis protein CheY [K03413]
  cheY (EpC_15450): two-component system, chemotaxis family, chemotaxis protein CheY [K03413]
  cheZ (EpC_09280): chemotaxis protein CheZ [K03414]
  cheZ (EpC_15460): chemotaxis protein CheZ [K03414]
  EpC_21080: two-component system, chemotaxis family, chemotaxis protein CheV [K03415]
  EpC_32710: aerotaxis receptor [K03776]
  tsr (EpC_15390): Tsr, subunit of methyl-accepting chemotaxis protein I [K05874]
  EpC_04180: methyl-accepting chemotaxis protein III, ribose and galactose sensor receptor [K05876]
  tap (EpC_15420): methyl-accepting chemotaxis protein IV, peptide sensor receptor [K05877]
  rbsB (EpC_00160): ribose transport system substrate-binding protein [K10439]
  EpC_18010: dipeptide transport system substrate-binding protein [K12368]
  dppA (EpC_36100): dipeptide transport system substrate-binding protein [K12368]

Name of this pathway: Bacterial chemotaxis - Erwinia pyrifoliae Ep1/96
KEGG pathway epy02030
Class: Cellular Processes > Cell motility
